One subsystem of AGORA2 Klebsiella pneumoniae subsp pneumoniae KPNIH12, a genome-scale metabolic model of Klebsiella pneumoniae subsp pneumoniae KPNIH12, version 2.01: 3 reactions and 7 genes.
Reactions are grouped by the subsystem they have in other AGORA2 strains.

1. 3-Sulfoalanine Carboxy-Lyase, EC 4.1.1.15, 4.1.1.29
   L-cysteate(1-) + H+ -> CO2 + Taurine  (cytoplasm)
   Genes: WP_002916576.1
   Rhea 25224; KEGG R01682; MetaNetX MNXR101032

2. L-arginine:taurine amidinotransferase
   L-arginine + Taurine <-> Ornithine + Taurocyamine  (cytoplasm)
   Genes: KPNIH12_RS16260 or KPNIH12_RS17985 or KPNIH12_RS10265 or WP_002913732.1 or WP_002887897.1

3. Hypotaurine:NAD+ Oxidoreductase
   H2O + Hypotaurine + NAD+ <-> H+ + NADH + Taurine  (cytoplasm)
   Genes: WP_002921271.1
   MetaNetX MNXR105333

Genes: WP_002916576.1, KPNIH12_RS16260, KPNIH12_RS17985, KPNIH12_RS10265, WP_002913732.1, WP_002887897.1, WP_002921271.1

Subsystem: Taurine and hypotaurine metabolism